10-cis-heptadecenoyl-CoA degradation (yeast) in an organism or community that the file does not name
Subsystem of metaCycRxns (SysBioChalmers/RAVEN), a genome-scale metabolic model of an organism or community that the file does not name. It holds 12 reactions.

1. RXN-14770
   2 CoA + 10-cis-heptadecenoyl-CoA + 2 NAD + 2 O2 + 2 H2O -> 2 Acetyl-CoA + 6-cis-tridecenoyl-CoA + 2 H2O2 + 2 NADH + 2 H+
   Evidence: PMID 15904873

2. RXN-14771, EC 1.3.3.6
   6-cis-tridecenoyl-CoA + O2 -> 2-trans,6-cis-tridecadienoyl-CoA + H2O2
   Evidence: PMID 15904873

3. RXN-14772, EC 4.2.1.119
   2-trans,6-cis-tridecadienoyl-CoA + H2O -> (3R)-hydroxy, 6-cis-tridecenoyl-CoA
   Evidence: PMID 15904873

4. RXN-14773
   (3R)-hydroxy, 6-cis-tridecenoyl-CoA + NAD -> 6-cis, 3-oxo-tridecenoyl-CoA + NADH + H+
   Evidence: PMID 15904873

5. RXN-14774, EC 2.3.1.16
   CoA + 6-cis, 3-oxo-tridecenoyl-CoA -> Acetyl-CoA + 4-cis-undecenoyl-CoA
   Evidence: PMID 15904873

6. RXN-14775, EC 1.3.3.6
   4-cis-undecenoyl-CoA + O2 -> (2E,4Z)-undeca-2,4-dienoyl-CoA + H2O2
   Evidence: PMID 15904873

7. RXN-14776, EC 1.3.1.34
   (2E,4Z)-undeca-2,4-dienoyl-CoA + NADPH + H+ -> (3E)-undec-3-enoyl-CoA + NADP
   Evidence: PMID 15904873

8. RXN-14777, EC 5.3.3.8
   (3E)-undec-3-enoyl-CoA <-> (2E)-undec-2-enoyl-CoA
   Evidence: PMID 15904873

9. RXN-14778, EC 4.2.1.119
   (2E)-undec-2-enoyl-CoA + H2O -> (3R)-hydroxy-undecanoyl-CoA
   Evidence: PMID 15904873

10. RXN-14779
   CoA + (3R)-hydroxy-undecanoyl-CoA + NAD + O2 + H2O -> Acetyl-CoA + (3R)-hydroxy-nonanoyl-CoA + H2O2 + NADH + H+
   Evidence: PMID 15904873

11. RXN-14780
   CoA + (3R)-hydroxy-nonanoyl-CoA + NAD + O2 + H2O -> Acetyl-CoA + 3-hydroxy-heptanoyl-CoA + H2O2 + NADH + H+
   Evidence: PMID 15904873

12. RXN-14781
   CoA + 3-hydroxy-heptanoyl-CoA + NAD + O2 + H2O -> Acetyl-CoA + 3-hydroxypentanoyl-CoA + H2O2 + NADH + H+
   Evidence: PMID 15904873